28037.212 (emmamglass/ProbioticsAndWomensHealth): Chloroalkane and chloroalkene degradation
Organism: Streptococcus mitis
4 reactions and 6 genes.
The model file names no subsystems; reactions are grouped by the subsystem or pathway that their identifiers have in BiGG, VMH, KEGG or MetaCyc, so a group may be only a fragment of its pathway.
The model names genes by KEGG entries, such as dia:Dtpsy_1592. These are probably homologs, not this organism's own genes.

1. cis-1,3-Dichloropropene chlorohydrolase (rxn03669_c), EC 3.8.1.5
   cis-1,3-Dichloropropene + H2O <=> H+ + Cl- + cis-3-Chloro-2-propene-1-ol  (cytosol)
   Genes: dia:Dtpsy_1592

2. 1,2-Dichloroethane halidohydrolase (rxn03596_c), EC 3.8.1.5
   Dutch liquid + H2O <=> 2-Chloroethanol + H+ + Cl-  (cytosol)
   Genes: dia:Dtpsy_1592

3. trans-1,3-Dichloropropene chlorohydrolase (rxn03668_c), EC 3.8.1.5
   trans-1,3-Dichloropropene + H2O <=> trans-3-Chloro-2-propene-1-ol + H+ + Cl-  (cytosol)
   Genes: dia:Dtpsy_1592

4. cis-3-Chloro-2-propene-1-ol:NAD+ oxidoreductase (rxn14089_c), EC 1.1.1.1
   cis-3-Chloro-2-propene-1-ol + NAD <=> cis-3-Chloroallyl aldehyde + NADH + H+  (cytosol)
   Genes: std:SPPN_10495 or sgw:D7D53_08255 or smb:smi_0275 or spng:HMPREF1038_02167 or ene:ENT_01630

Genes: std:SPPN_10495, sgw:D7D53_08255, smb:smi_0275, spng:HMPREF1038_02167, ene:ENT_01630, dia:Dtpsy_1592